Generated by homology with MetaCyc database (JunGeng/Microbiota-D3): folate transformations I
Organism: an organism or community that the file does not name
4 reactions and 3 genes.

- L-serine + H4PteGlun ⇌ glycine + (-)CH2H4folate + H2O in the system. serine hydroxymethyltransferase;5,10-methylenetetrahydrofolate:glycine hydroxymethyltransferase (EC 2.1.2.1), encoded by WP_076981377.1.
- (-)CH2H4folate + NADP+ ⇌ 5-10-METHENYL-THF-GLU-N + NADPH in the system. NADP-dependent methylene tetrahydrofolate dehydrogenase;NADP+-dependent methylenetetrahydrofolate dehydrogenase;NADP-dependent methylenetetrahydrofolate dehydrogenase;5,10-methylenetetrahydrofolate:NADP+ oxidoreductase (EC 1.5.1.5), encoded by WP_056948321.1.
- 5-10-METHENYL-THF-GLU-N + H2O ⇌ FORMYL-THF-GLU-N + H+ in the system. methenyl tetrahydrofolate cyclohydrolase;methenyltetrahydrofolate cyclohydrolase;5,10-methenyltetrahydrofolate 5-hydrolase (decyclizing);5,10-methenyl-tetrahydropteroyl-[gamma-Glu] 5-hydrolase (decyclizing) (EC 3.5.4.9), encoded by WP_056948321.1.
- ATP + formate + H4PteGlun ⇌ ADP + FORMYL-THF-GLU-N + phosphate in the system. formate--tetrahydrofolate ligase;formate:tetrahydrofolate ligase;formyltetrahydrofolate synthetase;formate:tetrahydropteroylpolyglutamate ligase;formate-tetrahydrofolate ligase (EC 6.3.4.3), encoded by WP_011374649.1.